# De Novo Triacylglycerol Biosynthesis TG(20:4(5Z,8Z,11Z,14Z)/22:1(13Z)/22:2(13Z,16Z)) (SMP0024843, PW025718)

Organism: Homo sapiens
Category: Metabolic

## Summary
A triglyceride (TG, triacylglycerol, TAG, or triacylglyceride) is an ester derived from glycerol and three fatty acids. Triglycerides are the main constituents of body fat in humans and other animals, as well as vegetable fat. They are also present in the blood to enable the bidirectional transference of adipose fat and blood glucose from the liver, and are a major component of human skin oils. (Wikipedia) De novo biosynthesis of triglycerides is also known as the phosphatidic acid pathway, and it is mainly associated with the liver and adipose tissue. All membrane-localized enzymes are coloured dark green in the image. First, dihydroxyacetone phosphate (or glycerone phosphate) from glycolysis is used by the cytosolic enzyme glycerol-3-phosphate dehydrogenase [NAD(+)] to synthesize sn-glycerol 3-phosphate. Second, the mitochondrial outer membrane enzyme glycerol-3-phosphate acyltransferase esterifies an acyl-group to the sn-1 position of sn-glycerol 3-phosphate to form 1-acyl-sn-glycerol 3-phosphate (lysophosphatidic acid or LPA). The next three steps are localized to the endoplasmic reticulum membrane. The enzyme 1-acyl-sn-glycerol-3-phosphate acyltransferase converts LPA into phosphatidic acid (1,2-diacyl-sn-glycerol 3-phosphate) by esterifying an acyl-group to the sn-2 position of the glycerol backbone. Next, magnesium-dependent phosphatidate phosphatase catalyzes the conversion of phosphatidic acid into diacylglycerol. Last, the enzyme diacylglycerol O-acyltransferase synthesizes triacylglycerol from diacylglycerol and a fatty acyl-CoA.

## Reactions and transport
1. NADH + Dihydroxyacetone phosphate + Hydrogen Ion => NAD + Glycerol 3-phosphate; enzyme: Glycerol-3-phosphate dehydrogenase [NAD(+)], cytoplasmic (GPD1)
2. Arachidonyl-CoA + Glycerol 3-phosphate => Coenzyme A + LPA(20:4(5Z,8Z,11Z,14Z)/0:0); enzyme: Glycerol-3-phosphate acyltransferase 1, mitochondrial (GPAM)
3. LPA(20:4(5Z,8Z,11Z,14Z)/0:0) + Erucoyl-CoA => Coenzyme A + PA(20:4(5Z,8Z,11Z,14Z)/22:1(13Z)); enzyme: 1-acyl-sn-glycerol-3-phosphate acyltransferase alpha (AGPAT1)
4. PA(20:4(5Z,8Z,11Z,14Z)/22:1(13Z)) + Water => DG(20:4(5Z,8Z,11Z,14Z)/22:1(13Z)/0:0) + Phosphate; enzyme: Phosphatidate phosphatase LPIN1 (LPIN1)
5. DG(20:4(5Z,8Z,11Z,14Z)/22:1(13Z)/0:0) + Docosadienoyl-CoA => Coenzyme A + TG(20:4(5Z,8Z,11Z,14Z)/22:1(13Z)/22:2(13Z,16Z)); enzyme: Diacylglycerol O-acyltransferase 1 (DGAT1)

## Linked pathways
Glycolysis via Dihydroxyacetone phosphate

## Proteins
Glycerol-3-phosphate acyltransferase 1, mitochondrial (GPAM, Q9HCL2); Glycerol-3-phosphate dehydrogenase [NAD(+)], cytoplasmic (GPD1, P21695); 1-acyl-sn-glycerol-3-phosphate acyltransferase alpha (AGPAT1, Q99943); Diacylglycerol O-acyltransferase 1 (DGAT1, O75907); Phosphatidate phosphatase LPIN1 (LPIN1, Q14693)

## Metabolites
Arachidonyl-CoA; Coenzyme A; DG(20:4(5Z,8Z,11Z,14Z)/22:1(13Z)/0:0); Dihydroxyacetone phosphate; Docosadienoyl-CoA; Erucoyl-CoA; Glycerol 3-phosphate; Hydrogen Ion; LPA(20:4(5Z,8Z,11Z,14Z)/0:0); NAD; NADH; PA(20:4(5Z,8Z,11Z,14Z)/22:1(13Z)); Phosphate; TG(20:4(5Z,8Z,11Z,14Z)/22:1(13Z)/22:2(13Z,16Z)); Water

## References
PMID 18238778, PMID 21873652, PMID 16214399, PMID 8944226, PMID 24549054, PMID 7772607, PMID 14702039, PMID 17974005